# Cardiolipin Biosynthesis CL(16:0/18:1(9Z)/18:0/22:5(7Z,10Z,13Z,16Z,19Z)) (SMP0280563)

Organism: Mus musculus
Category: Metabolite Pathway / Metabolic

## Summary
Cardiolipin (CL) is an important component of the inner mitochondrial membrane where it constitutes about 20% of the total lipid composition. It is essential for the optimal function of numerous enzymes that are involved in mitochondrial energy metabolism (Wikipedia). Cardiolipin biosynthesis occurs mainly in the mitochondria, but there also exists an alternative synthesis route for CDP-diacylglycerol that takes place in the endoplasmic reticulum. This second route may supplement this pathway. All membrane-localized enzymes are coloured dark green in the image. First, dihydroxyacetone phosphate (or glycerone phosphate) from glycolysis is used by the cytosolic enzyme glycerol-3-phosphate dehydrogenase [NAD(+)] to synthesize sn-glycerol 3-phosphate. Second, the mitochondrial outer membrane enzyme glycerol-3-phosphate acyltransferase esterifies an acyl-group to the sn-1 position of sn-glycerol 3-phosphate to form 1-acyl-sn-glycerol 3-phosphate (lysophosphatidic acid or LPA). Third, the enzyme 1-acyl-sn-glycerol-3-phosphate acyltransferase converts LPA into phosphatidic acid (PA or 1,2-diacyl-sn-glycerol 3-phosphate) by esterifying an acyl-group to the sn-2 position of the glycerol backbone. PA is then transferred to the inner mitochondrial membrane to continue cardiolipin synthesis. Fourth, magnesium-dependent phosphatidate cytidylyltransferase catalyzes the conversion of PA into CDP-diacylglycerol. Fifth, CDP-diacylglycerol--glycerol-3-phosphate 3-phosphatidyltransferase synthesizes phosphatidylglycerophosphate (PGP). Sixth, phosphatidylglycerophosphatase and protein-tyrosine phosphatase dephosphorylates PGP to form phosphatidylglycerol (PG). Last, cardiolipin synthase catalyzes the synthesis of cardiolipin by transferring a phosphatidyl group from a second CDP-diacylglycerol to PG. It requires a divalent metal cation cofactor.

## References
PMID 3027100, PMID 3755721, PMID 3015943, PMID 1721057, PMID 16682971, PMID 16141072